1208_or_mb1_mdr_rdr_dp_mb2_lib_bz_fix (JorgeAEP/JorgeEspejel_MasterThesis): Redox Metabolism
Organism: an organism or community that the file does not name
11 reactions and 14 genes.
The model file names no subsystems; reactions are grouped by the subsystem or pathway that their identifiers have in BiGG, VMH, KEGG or MetaCyc, so a group may be only a fragment of its pathway.

1. Aldehyde dehydrogenase  formaldehyde  NAD (ALDD1), EC 1.2.1.46
   Formaldehyde + H2O + NAD+ -> Formate + 2 H+ + NADH  (cytosol)
   Genes: GJPKOK_00016 or GJPKOK_00614 or GJPKOK_00665 or GJPKOK_00744 or GJPKOK_01947 or GJPKOK_03237

2. BMNMSHS
   Mycothiol (reduced) + Bimane -> 2 H+ + Bimane conjugated mycothiol (mtb)  (cytosol)

3. Cys-1D-myo-inositol 2-deoxy-D-glucopyranoside synthase (CIGAMS)
   ATP + L-Cysteine + 1D-myo-inositol 2-deoxy-D-glucopyranoside -> AMP + Cys-1D-myo-inositol 2-deoxy-D-glucopyranoside + 2 H+ + Diphosphate  (cytosol)
   Genes: GJPKOK_02118

4. CYTBD2
   2 H+ [cytosol] + Menaquinol 8 [cytosol] + 0.5 O2 [cytosol] -> H2O [cytosol] + 2 H+ [extracellular space] + Menaquinone 8 [cytosol]
   Genes: GJPKOK_02390 and GJPKOK_02391 and GJPKOK_02393

5. FETRANS
   Iron(II) mycobactin T <-> Fe2+ + Mycobactin T  (cytosol)

6. MYCTR
   2 Mycothiol (reduced) + NADP+ <-> H+ + Mycothiol (oxidized - dimer) + NADPH  (cytosol)
   Genes: GJPKOK_02363

7. MYCTR2
   Oxidized glutathione + 2 Mycothiol (reduced) -> 2 Reduced glutathione + Mycothiol (oxidized - dimer)  (cytosol)
   Genes: GJPKOK_02363

8. Nitronate Monooxygenase (NMO)
   Ethanolamine + Reduced FMN + O2 -> Acetaldehyde + FMN + Nitrite + 6 H+  (cytosol)
   Genes: GJPKOK_03514

9. MNXR84814 (SIRA2)
   6 Reduced ferredoxin + 8 H+ + Sulfite -> 6 Oxidized ferredoxin + 3 H2O + Hydrogen sulfide  (cytosol)
   Genes: GJPKOK_01139

10. CMCBTFL
   Carboxymycobactin T (R=8 carbon, final carbon is carboxyl group) [cytosol] + Iron (Fe3+) [extracellular space] -> Iron(III) chelated carboxymycobactin T (R=8 carbon, final carbon is carboxyl group) [cytosol]
   Genes: GJPKOK_03375

11. CMCBTFU
   Iron(III) chelated carboxymycobactin T (R=8 carbon, final carbon is carboxyl group) -> Iron (Fe3+) + Carboxymycobactin T (R=8 carbon, final carbon is carboxyl group)  (cytosol)
   Genes: GJPKOK_03375